A KEGG organism pathway
Organism: Sporosarcina sp. FA9 (Prokaryotes > Bacteria > Bacilli > Sporosarcina)
Projected from a reference pathway through KEGG orthologs, so not all of it need apply to this organism.
Only part of this genome's gene assignments is listed here.

Reactions:
- Propanoyl-CoA <=> Propionyladenylate. Propionyladenylate + CoA <=> AMP + Propanoyl-CoA (R00926, EC 6.2.1.1). Catalysed by acetyl-CoA synthetase: mbcS (ACP8HH_11755).
- Propionyladenylate <=> Propanoate. ATP + Propanoate <=> Diphosphate + Propionyladenylate (R01354, EC 6.2.1.1). Catalysed by acetyl-CoA synthetase: mbcS.
- Succinate <=> Succinyl-CoA. ATP + Succinate + CoA <=> ADP + Orthophosphate + Succinyl-CoA (R00405, EC 6.2.1.5). Catalysed by succinyl-CoA synthetase alpha subunit: sucD (ACP8HH_06595); succinyl-CoA synthetase beta subunit: sucC (ACP8HH_06590).

Name of this pathway: Propanoate metabolism - Sporosarcina sp. FA9
KEGG pathway spoq00640
Class: Metabolism > Carbohydrate metabolism
